One subsystem of Brevundimonas-naejangsanensis (paromita98/RECONSTRUCTION-OF-GENOME-SCALE-METABOLIC-MODEL), a genome-scale metabolic model of Brevundimonas naejangsanensis: 24 reactions and 9 genes.

- NAD + L-Malate <=> H+ + NADH + Oxaloacetate in the cytosol. (S)-malate:NAD+ oxidoreductase (EC 1.1.1.37), encoded by NZ_CP032707_1_1046456_1045521.
- (3S)-Citryl-CoA <=> H+ + Acetyl-CoA + Oxaloacetate in the cytosol. (3S)-citryl-CoA oxaloacetate-lyase (acetyl-CoA-forming) (EC 4.1.3.34), no gene assigned.
- H+ + CO2 + Acetyl-CoA + 2 Reducedferredoxin <=> Pyruvate + CoA + 2 Oxidizedferredoxin in the cytosol. pyruvate ferredoxin oxidoreductase (EC 1.2.7.1, 1.2.7.2), no gene assigned.
- 2 H+ + Pyruvate + CoA + FMN => CO2 + Acetyl-CoA + FMNH2 in the cytosol. PDH2 (EC 1.2.7.1, 1.2.7.2), no gene assigned.
- CoA + 2-Oxobutyrate + 2 Oxidizedferredoxin => H+ + CO2 + Propionyl-CoA + 2 Reducedferredoxin in the cytosol. 2-oxobutanoate:ferredoxin 2-oxidoreductase (CoA-propionylating) (EC 1.2.7.1, 1.2.7.2), no gene assigned.
- H+ + CO2 + Succinyl-CoA + 2 Reducedferredoxin <=> CoA + 2-Oxoglutarate + 2 Oxidizedferredoxin in the cytosol. 2-oxoglutarate synthase (EC 1.2.7.3, 1.2.7.9), no gene assigned.
- ATP + H2CO3 + 2-Oxoglutarate => Phosphate + H+ + ADP + Oxalosuccinate in the cytosol. rxn11735 (EC 6.4.1.7), encoded by NZ_CP032707_1_148734_146752 or NZ_CP032707_1_2080777_2082759 or NZ_CP032707_1_2992632_2993960.
- L-Malate <=> H2O + Fumarate in the cytosol. (S)-malate hydro-lyase (fumarate-forming) (EC 4.2.1.2), encoded by NZ_CP032707_1_2383937_2382564.
- Fumarate + Menaquinol 8 => Succinate + Menaquinone 8 in the cytosol. fumarate reductase (EC 1.3.5.1), encoded by NZ_CP032707_1_1048749_1050530 or NZ_CP032707_1_1050633_1051313.
- ATP + CoA + Succinate <=> Phosphate + ADP + Succinyl-CoA in the cytosol. Succinate:CoA ligase (ADP-forming) (EC 6.2.1.5), encoded by NZ_CP032707_1_993773_992877 and NZ_CP032707_1_995020_993836.
- Succinate + Ubiquinone-8 => Fumarate + Ubiquinol-8 in the cytosol. fumarate reductase complex (i.e. FRD, involved in anaerobic respiration, repressed in aerobic respiration) (EC 1.3.5.1), encoded by NZ_CP032707_1_1048749_1050530 or NZ_CP032707_1_1050633_1051313.
- Fumarate + 2-Demethylmenaquinol 8 => Succinate + 2-Demethylmenaquinone 8 in the cytosol. fumarate reductase (EC 1.3.5.1), encoded by NZ_CP032707_1_1048749_1050530 or NZ_CP032707_1_1050633_1051313.
- Succinate + Ubiquinone-6 => Fumarate + Ubiquinol-6 in the cytosol. Succinic dehydrogenase (EC 1.3.5.1), encoded by NZ_CP032707_1_1048749_1050530 or NZ_CP032707_1_1050633_1051313.
- Fumarate [cytosol] + mql7 [extracellular space] <=> Succinate [cytosol] + Menaquinone 7 [extracellular space]. succinate dehydrogenase (menaquinol 7:0 proton) (EC 1.3.5.1), encoded by NZ_CP032707_1_1048749_1050530 or NZ_CP032707_1_1050633_1051313.
- Fumarate [cytosol] + methymenaquinol 7 [extracellular space] => Succinate [cytosol] + methylmenaquinone 7 [extracellular space]. succinate dehydrogenase (methylmenaquinol 7: 0proton) (EC 1.3.5.1), encoded by NZ_CP032707_1_1048749_1050530 or NZ_CP032707_1_1050633_1051313.
- H+ + ATP + CoA + Citrate => Phosphate + ADP + (3S)-Citryl-CoA in the cytosol. Citrate:CoA ligase (ADP-forming) (EC 6.2.1.18), no gene assigned.
- Citrate <=> Isocitrate in the cytosol. citrate hydroxymutase (EC 4.2.1.3, 4.2.1.4), no gene assigned.
- Isocitrate <=> H2O + cis-Aconitate in the cytosol. isocitrate hydro-lyase (cis-aconitate-forming) (EC 4.2.1.3, 4.2.1.4), no gene assigned.
- Citrate <=> H2O + cis-Aconitate in the cytosol. citrate hydro-lyase (cis-aconitate-forming) (EC 4.2.1.3, 4.2.1.4), no gene assigned.
- D-threo-Isocitric acid <=> H2O + cis-Aconitate in the cytosol. isocitrate hydro-lyase (cis-aconitate-forming) (EC 4.2.1.3, 4.2.1.4), no gene assigned.
- D-erythro-Isocitric acid <=> H2O + cis-Aconitate in the cytosol. isocitrate hydro-lyase (cis-aconitate-forming) (EC 4.2.1.3, 4.2.1.4), no gene assigned.
- H+ + ATP + CoA + Itaconate <=> Phosphate + ADP + Itaconyl-CoA in the cytosol. Itaconate:CoA ligase (ADP-forming) (EC 6.2.1.5), encoded by NZ_CP032707_1_993773_992877 and NZ_CP032707_1_995020_993836.
- Citrate <=> D-threo-Isocitric acid in the cytosol. citrate hydroxymutase (EC 4.2.1.3, 4.2.1.4), no gene assigned.
- Citrate <=> D-erythro-Isocitric acid in the cytosol. citrate hydroxymutase (EC 4.2.1.3, 4.2.1.4), no gene assigned.

Subsystem: reductive TCA cycle II